Drug metabolism - other enzymes in Simonsiella muelleri ATCC 29453
Subsystem of 641147.8 (emmamglass/ProbioticsAndWomensHealth), a genome-scale metabolic model of Simonsiella muelleri ATCC 29453. It holds 5 reactions and 5 genes.
The model file names no subsystems; reactions are grouped by the subsystem or pathway that their identifiers have in BiGG, VMH, KEGG or MetaCyc, so a group may be only a fragment of its pathway.
Gene identifiers with a prefix, such as gfe:Gferi_04250, appear to be sequence matches in KEGG and can belong to other species.

reaction | equation | compartment | EC | gene rule | PMID
rxn11766_c: 6-Methylthiopurine 5'-Monophosphate Ribonucleotide:Diphosphate Phospho-D-Ribosyltransferase | 6-Methylmercaptopurine + PRPP <-> 6-Methylthioinosine-5'-monophosphate + PPi + H+ | cytosol | 2.4.2.8 | gfe:Gferi_04250 or smur:BWP33_09680 | -
rxn11765_c: 6-Thioinosine 5'-Monophosphate:Diphosphate Phospho-D-Ribosyltransferase | Mercaptopurine + PRPP <-> 6-Thioinosine 5'-monophosphate + PPi + H+ | cytosol | 2.4.2.8 | gfe:Gferi_04250 or smur:BWP33_09680 | -
rxn11768_c: 6-thioinosine 5'-monophosphate:NAD+ oxidoreductase | 6-Thioinosine 5'-monophosphate + H2O + NAD <-> 6-Thioxanthine 5'-monophosphate + NADH + H+ | cytosol | 1.1.1.205 | smur:BWP33_11780 | -
rxn11772_c: 6-Thioxanthine 5'-Monophosphate:L-Glutamine Amido-Ligase (Amp-Forming) | H2O + ATP + L-Glutamine + 6-Thioxanthine 5'-monophosphate <-> 6-Thioguanosine monophosphate + PPi + AMP + L-Glutamate + 3 H+ | cytosol | 6.3.5.2 | lsz:JCM16776_0247 or smur:BWP33_01475 | -
rxn11773_c: 6-Thioguanosine Monophosphate:Diphosphate Phospho-D-Ribosyltransferase | Thioguanine + PRPP <-> PPi + H+ + 6-Thioguanosine monophosphate | cytosol | 2.4.2.8 | gfe:Gferi_04250 or smur:BWP33_09680 | -

Genes: smur:BWP33_11780, lsz:JCM16776_0247, smur:BWP33_01475, gfe:Gferi_04250, smur:BWP33_09680